One subsystem of EMBL GEMs Bulleidia extructa W1219, a genome-scale metabolic model of Bulleidia extructa W1219: 27 reactions and 5 genes.
The model file names no subsystems; reactions are grouped by the subsystem or pathway that their identifiers have in BiGG, VMH, KEGG or MetaCyc, so a group may be only a fragment of its pathway.

reaction | equation | compartment | EC | gene rule | PMID
2-acyl-glycerophospho-ethanolamine acyltransferase (n-C12:0) | 2-Acyl-sn-glycero-3-phosphoethanolamine (n-C12:0) + ATP + Dodecanoate (n-C12:0) => AMP + Phosphatidylethanolamine (didodecanoyl, n-C12:0) + Diphosphate | cytosol | - | - | -
2-acyl-glycerophospho-ethanolamine acyltransferase (n-C14:0) | 2-Acyl-sn-glycero-3-phosphoethanolamine (n-C14:0) + ATP + Tetradecanoate (n-C14:0) => AMP + Phosphatidylethanolamine (ditetradecanoyl, n-C14:0) + Diphosphate | cytosol | - | - | -
2-acyl-glycerophospho-ethanolamine acyltransferase (n-C14:1) | 2-Acyl-sn-glycero-3-phosphoethanolamine (n-C14:1) + ATP + Tetradecenoate (n-C14:1) => AMP + Phosphatidylethanolamine (ditetradec-7-enoyl, n-C14:1) + Diphosphate | cytosol | - | - | -
2-acyl-glycerophospho-ethanolamine acyltransferase (n-C16:0) | 2-Acyl-sn-glycero-3-phosphoethanolamine (n-C16:0) + ATP + Hexadecanoate (n-C16:0) => AMP + Phosphatidylethanolamine (dihexadecanoyl, n-C16:0) + Diphosphate | cytosol | 2.3.1.40 | - | -
2-acyl-glycerophospho-ethanolamine acyltransferase (n-C18:0) | 2-Acyl-sn-glycero-3-phosphoethanolamine (n-C18:0) + ATP + Octadecanoate (n-C18:0) => AMP + Phosphatidylethanolamine (dioctadecanoyl, n-C18:0) + Diphosphate | cytosol | 2.3.1.40 | - | -
2-acyl-glycerophospho-glycerol acyltransferase (n-C16:0) | 2-Acyl-sn-glycero-3-phosphoglycerol (n-C16:0) + ATP + Hexadecanoate (n-C16:0) => AMP + Phosphatidylglycerol (dihexadecanoyl, n-C16:0) + Diphosphate | cytosol | - | - | -
Acyl-(acyl carrier protein):phosphate acyltransferase (C18:1) | H+ + Cis-octadec-11-enoyl-[acyl-carrier protein] (n-C18:1) + Phosphate => Acyl carrier protein + Octadecanoyl-phosphate (n-C18:1) | cytosol | - | - | -
Acyl-phosphate:glycerol-3-phosphate acyltransferase (C18:1) | Glycerol 3-phosphate + Octadecanoyl-phosphate (n-C18:1) => 1-octadec-11-enoyl-sn-glycerol 3-phosphate + H+ + Phosphate | cytosol | - | WP_006626437.1 | -
1-octadec-7-enoyl-sn-glycerol 3-phosphate O-acyltransferase (n-C18:1) | 1-octadec-11-enoyl-sn-glycerol 3-phosphate + Cis-octadec-11-enoyl-[acyl-carrier protein] (n-C18:1) => Acyl carrier protein + 1,2-dioctadec-11-enoyl-sn-glycerol 3-phosphate | cytosol | 2.3.1.51 | - | -
CDP-diacylglycerol synthetase (n-C18:1) | CTP + H+ + 1,2-dioctadec-11-enoyl-sn-glycerol 3-phosphate => CDP-1,2-dioctadec-11-enoylglycerol + Diphosphate | cytosol | 2.7.7.41 | WP_006626534.1 or WP_006627128.1 | -
Phosphatidylserine syntase (n-C18:1) | CDP-1,2-dioctadec-11-enoylglycerol + L-Serine => CMP + H+ + Phosphatidylserine (dioctadec-11-enoyl, n-C18:1) | cytosol | 2.7.8.8 | - | -
Phosphatidylserine decarboxylase (n-C18:1) | H+ + Phosphatidylserine (dioctadec-11-enoyl, n-C18:1) => CO2 + Phosphatidylethanolamine (dioctadec-11-enoyl, n-C18:1) | cytosol | 4.1.1.65 | - | -
Diacylglycerol kinase (n-C16:0) | 1,2-Diacyl-sn-glycerol (dihexadecanoyl, n-C16:0) + ATP => ADP + H+ + 1,2-dihexadecanoyl-sn-glycerol 3-phosphate | cytosol | 2.7.1.107 | - | -
CDP-diacylglycerol synthetase (n-C16:0) | CTP + H+ + 1,2-dihexadecanoyl-sn-glycerol 3-phosphate => CDP-1,2-dihexadecanoylglycerol + Diphosphate | cytosol | 2.7.7.41 | WP_006626534.1 or WP_006627128.1 | -
CDP-Diacylglycerol pyrophostatase (n-C16:0) | CDP-1,2-dihexadecanoylglycerol + H2O => CMP + 2 H+ + 1,2-dihexadecanoyl-sn-glycerol 3-phosphate | cytosol | 3.6.1.26 | - | -
Glycerophosphodiester phosphodiesterase (Glycerophosphoglycerol) | Glycerophosphoglycerol + H2O => Glycerol + Glycerol 3-phosphate + H+ | cytosol | 3.1.4.46 | WP_006626945.1 | -
Glycerol-3-phosphate dehydrogenase (NAD) | Glycerol 3-phosphate + NAD+ <=> Dihydroxyacetone phosphate + H+ + NADH | cytosol | 1.1.1.94 | WP_006627583.1 | -
Lysophospholipase L2 (2-acylglycerophosphoethanolamine, n-C18:1) | 2-Acyl-sn-glycero-3-phosphoethanolamine (n-C18:1) + H2O => Sn-Glycero-3-phosphoethanolamine + H+ + Octadecenoate (n-C18:1) | cytosol | - | - | -
Glycerophosphodiester phosphodiesterase (Glycerophosphoethanolamine) | Sn-Glycero-3-phosphoethanolamine + H2O => Ethanolamine + Glycerol 3-phosphate + H+ | cytosol | 3.1.4.46 | WP_006626945.1 | -
Phosphatidate phosphatase (periplasmic, n-C16:0) | H2O + 1,2-dihexadecanoyl-sn-glycerol 3-phosphate => 1,2-Diacyl-sn-glycerol (dihexadecanoyl, n-C16:0) + Phosphate | periplasm | 3.1.3.4 | - | -
Phospholipase A1 (phosphatidylethanolamine, n-C12:0) (periplasm) | H2O + Phosphatidylethanolamine (didodecanoyl, n-C12:0) => 2-Acyl-sn-glycero-3-phosphoethanolamine (n-C12:0) + Dodecanoate (n-C12:0) + H+ | periplasm | - | - | -
Phospholipase A1 (phosphatidylethanolamine, n-C14:0) (periplasm) | H2O + Phosphatidylethanolamine (ditetradecanoyl, n-C14:0) => 2-Acyl-sn-glycero-3-phosphoethanolamine (n-C14:0) + H+ + Tetradecanoate (n-C14:0) | periplasm | - | - | -
Phospholipase A1 (phosphatidylethanolamine, n-C14:1) (periplasm) | H2O + Phosphatidylethanolamine (ditetradec-7-enoyl, n-C14:1) => 2-Acyl-sn-glycero-3-phosphoethanolamine (n-C14:1) + H+ + Tetradecenoate (n-C14:1) | periplasm | - | - | -
Phospholipase A1 (phosphatidylethanolamine, n-C16:0) (periplasm) | H2O + Phosphatidylethanolamine (dihexadecanoyl, n-C16:0) => 2-Acyl-sn-glycero-3-phosphoethanolamine (n-C16:0) + H+ + Hexadecanoate (n-C16:0) | periplasm | 3.1.1.32 | - | -
Phospholipase A1 (phosphatidylethanolamine, n-C18:0) (periplasm) | H2O + Phosphatidylethanolamine (dioctadecanoyl, n-C18:0) => 2-Acyl-sn-glycero-3-phosphoethanolamine (n-C18:0) + H+ + Octadecanoate (n-C18:0) | periplasm | 3.1.1.32 | - | -
Phospholipase A1 (phosphatidylethanolamine, n-C18:1) (periplasm) | H2O + Phosphatidylethanolamine (dioctadec-11-enoyl, n-C18:1) => 2-Acyl-sn-glycero-3-phosphoethanolamine (n-C18:1) + H+ + Octadecenoate (n-C18:1) | periplasm | - | - | -
Phospholipase A1 (phosphatidylglycerol, n-C16:0) (periplasm) | H2O + Phosphatidylglycerol (dihexadecanoyl, n-C16:0) => 2-Acyl-sn-glycero-3-phosphoglycerol (n-C16:0) + H+ + Hexadecanoate (n-C16:0) | periplasm | - | - | -

Subsystem: Glycerophospholipid metabolism